One subsystem of AGORA2 Vibrio mimicus CAIM 602, a genome-scale metabolic model of Vibrio mimicus CAIM 602, version 2.01: 166 reactions and 112 genes.

- ATP + Water => ADP + proton + hydrogenphosphate in the cytosol. Demand for ATP, Cytosolic, no gene assigned.
- => DNA replication in the cytosol. DNA replication, encoded by D908_RS10885 and unknown gene and D908_RS16085 and D908_RS10880 and (D908_RS10895 or WP_000070030.1) and D908_RS10365 and D908_RS16460 and D908_RS12725 and unknown genes and DYA86_RS04030 [WP_000908472.1] and D908_RS17735 and (D908_RS13980 or topA [WP_005523284.1]) and (D908_RS09455 or gyrA [WP_005524568.1]) and D908_RS16455 and unknown gene and D908_RS17655 and unknown gene and (dnaG [WP_005526795.1] or D908_RS03260) and D908_RS17260 and unknown gene and D908_RS08235 and D908_RS00735.
- => Protein biosynthesis in the cytosol. Protein biosynthesis, encoded by (D908_RS14380 or D908_RS01510) and D908_RS14685 and D908_RS01200 and unknown gene and D908_RS14470 and D908_RS0118690 and D908_RS10860 and D908_RS17190 and D908_RS18665 and D908_RS14450 and D908_RS04240 and D908_RS09600 and unknown gene and D908_RS14490 and D908_RS03145 and (D908_RS02760 or D908_RS03390) and D908_RS14370 and D908_RS04410 and D908_RS14420 and D908_RS17870 and D908_RS14410 and D908_RS03005 and D908_RS14745 and D908_RS14365 and D908_RS17385 and D908_RS14430 and D908_RS12675 and D908_RS08815 and D908_RS17270 and D908_RS14375 and D908_RS09860 and D908_RS14485 and D908_RS03010 and D908_RS14435 and (D908_RS18115 or D908_RS10125) and (D908_RS04770 or fmt [WP_005526119.1]) and D908_RS14445 and D908_RS08820 and D908_RS03250 and D908_RS00325 and D908_RS17875 and D908_RS04425 and D908_RS02680 and D908_RS14355 and D908_RS04230 and D908_RS03045 and D908_RS14390 and D908_RS14480 and D908_RS03030 and D908_RS07515 and D908_RS14670 and D908_RS14425 and D908_RS09595 and D908_RS14465 and D908_RS14415 and D908_RS04245 and D908_RS08340 and D908_RS12430 and D908_RS14440 and D908_RS00815 and unknown genes and (D908_RS01505 or D908_RS10370) and D908_RS17665 and D908_RS04420 and D908_RS18660 and unknown gene and D908_RS08335 and D908_RS10920 and D908_RS14405 and D908_RS14460 and D908_RS14395 and D908_RS14400 and D908_RS10915 and D908_RS14455 and D908_RS13610 and D908_RS14475.
- => RNA transcription in the cytosol. RNA transcription, encoded by (D908_RS03265 or rpoD [WP_000372613.1]) and D908_RS16380 and (nusA [WP_005526919.1] or D908_RS02700) and D908_RS18650 and unknown gene and D908_RS18655 and (D908_RS10855 or WP_005510105.1) and unknown gene and D908_RS03035 and D908_RS14360 and D908_RS02385 and unknown gene and (D908_RS16310 or rnc [WP_000188753.1]).
Boundary reactions, cytosol, leaves the system: 4-Hydroxy-benzyl alcohol; 5-deoxyribose; S-Adenosyl-4-methylthio-2-oxobutanoate; Hydroquinone; Sodium; Biotin; 5-Deoxyadenosine; KDO(2)-lipid IV(A) with laurate; [ThiS protein].
Boundary reactions, cytosol, both ways: 4,5-dihydroxy-2,3-pentanedione; Produced biomass; Sulfur; Thiocarboxy-[ThiS protein].
Boundary reactions, extracellular space, both ways: 1,5-Diaminopentane; 2-Demethylmenaquinone 8; 2-Hydroxyphenylacetate; L-dopa; 7-Aminoclonazepam; chenodeoxycholate; Acetate; N-acetyl-D-glucosamine; Adenosine; Adenosylcobalamin; L-alanyl-L-aspartate; L-alanyl-L-glutamine; L-alanyl-L-glutamate; L-alanylglycine; L-alanyl-L-histidine; L-alanyl-L-leucine; L-alanyl-L-threonine; 7-Amino Nitrozepam; Arbutin; L-arginine; Biotin; calcium(2+); Cob(I)alamin; Cob(II)alamin; Cadmium; cellobiose; L-cysteinylglycine; Chloramphenicol; Cholate; Citrate; Chloride; Carbon dioxide; Co2+; Cu2+; Cytidine; Clonazepam; 2-deoxyadenosine; deoxycholic acid; Deoxycytidine; Gemcitabine; 2,2-Difluorodeoxyuridine; glycochenodeoxycholate; Deoxyguanosine; Deoxyinosine; Dopamine; 2-deoxy-D-ribose; Deoxyuridine; Fe3+; Ferrichrome; Formate; D-Fructose; Fumarate; D-Galactose; galactitol; D-Glucosamine; glycolaldehyde; glycocholate; D-glucose; L-glutamate; Glycine; Glycyl-L-asparagine; Glycyl-L-aspartate; Glycerol; Glycerol 3-phosphate; Gly-Cys; Glycyl-L-glutamine; Glycyl-L-glutamate; Glycylleucine; Glycyl-L-methionine; Glycylphenylalanine; Glycylproline; Glycyl-L-tyrosine; proton; Water; Hexadecanoate (n-C16:0); Hg2+; Hypoxanthine; L-isoleucine; Indole; Inosine; potassium; D-lactate; L-lactate; Lactulose; L-leucine; L-lysine; Maltose; Maltohexaose; maltotriose; D-Mannose; mannotriose (beta-1,4); methanol; D-Methionine; L-methionine; L-methionyl-L-alanine; L-methionine-R-sulfoxide; L-Methionine Sulfoxide; magnesium; Mn2+; D-Mannitol; Menaquinone 8; Sodium; Nitrosochloramphenicol; Ammonium; NMN; Nitrite; Nitrate; Nitrazepam, Benzalin, Neozepam; O2; octadecanoate (n-C18:0); Ornithine; Lead; p-Cresol; Protoheme; hydrogenphosphate; Pimelate; (R)-Pantothenate; Diphosphate; Phenylpropanoate; L-proline; Putrescine; D-ribose; Riboflavin; Salicin; D-glucitol; L-serine; Siroheme; sulfate; Spermidine; Stachyose; Succinate; Sucrose; Taurine; taurocholate; taurochenodeoxycholate; Taurodeoxycholic acid; Thiamin; Thymidine; trimethylamine; Trimethylamine N-oxide; Trehalose; L-tryptophan; thiosulfate(2-); tetradecanoate (n-C14:0); L-tyrosine; Uridine; L-valine; Xanthine; Zinc.

Genes: D908_RS10885, D908_RS16085, D908_RS10880, D908_RS10895, WP_000070030.1, D908_RS10365, D908_RS16460, D908_RS12725, DYA86_RS04030, D908_RS17735, D908_RS13980, topA, D908_RS09455, gyrA, D908_RS16455, D908_RS17655, dnaG, D908_RS03260, D908_RS17260, D908_RS08235, D908_RS00735, D908_RS14380, D908_RS01510, D908_RS14685, D908_RS01200, D908_RS14470, D908_RS0118690, D908_RS10860, D908_RS17190, D908_RS18665, D908_RS14450, D908_RS04240, D908_RS09600, D908_RS14490, D908_RS03145, D908_RS02760, D908_RS03390, D908_RS14370, D908_RS04410, D908_RS14420, D908_RS17870, D908_RS14410, D908_RS03005, D908_RS14745, D908_RS14365, D908_RS17385, D908_RS14430, D908_RS12675, D908_RS08815, D908_RS17270, D908_RS14375, D908_RS09860, D908_RS14485, D908_RS03010, D908_RS14435, D908_RS18115, D908_RS10125, D908_RS04770, fmt, D908_RS14445, D908_RS08820, D908_RS03250, D908_RS00325, D908_RS17875, D908_RS04425, D908_RS02680, D908_RS14355, D908_RS04230, D908_RS03045, D908_RS14390, D908_RS14480, D908_RS03030, D908_RS07515, D908_RS14670, D908_RS14425, D908_RS09595, D908_RS14465, D908_RS14415, D908_RS04245, D908_RS08340, D908_RS12430, D908_RS14440, D908_RS00815, D908_RS01505, D908_RS10370, D908_RS17665, D908_RS04420, D908_RS18660, D908_RS08335, D908_RS10920, D908_RS14405, D908_RS14460, D908_RS14395, D908_RS14400, D908_RS10915, D908_RS14455, D908_RS13610, D908_RS14475, D908_RS03265, rpoD, D908_RS16380, nusA, D908_RS02700, D908_RS18650, D908_RS18655, D908_RS10855, WP_005510105.1, D908_RS03035, D908_RS14360, D908_RS02385, D908_RS16310, rnc

Subsystem: Exchange/demand reaction